One subsystem of Brevundimonas-naejangsanensis (paromita98/RECONSTRUCTION-OF-GENOME-SCALE-METABOLIC-MODEL), a genome-scale metabolic model of Brevundimonas naejangsanensis: 62 reactions and 10 genes.

1. Dodecanoyl-[acyl-carrier protein]:malonyl-CoA C-acyltransferase(decarboxylating, oxoacyl- and enoyl-reducing), EC 2.3.1.86
   H+ + NADH + (2E)-Dodecenoyl-[acp] → NAD + Dodecanoyl-ACP  (cytosol)
   Genes: NZ_CP032707_1_1225646_1224900 or NZ_CP032707_1_187914_189416 or NZ_CP032707_1_2546047_2547633

2. dodecanoyl-[acyl-carrier-protein]:malonyl-[acyl-carrier-protein] C-acyltransferase (decarboxylating), EC 2.3.1.179, 2.3.1.41
   H+ + Dodecanoyl-ACP + Malonyl-acyl-carrierprotein- → CO2 + 3-oxotetradecanoyl-acp + ACP  (cytosol)
   Genes: NZ_CP032707_1_187914_189416 or NZ_CP032707_1_2507340_2506090 or NZ_CP032707_1_2546047_2547633 or NZ_CP032707_1_2792809_2791844 or NZ_CP032707_1_32510_31239 or NZ_CP032707_1_981574_982797

3. (3R)-3-Hydroxytetradecanoyl-[acyl-carrier-protein]:NADP+ oxidoreductase, EC 2.3.1.86
   NADP + HMA ⇌ H+ + NADPH + 3-oxotetradecanoyl-acp  (cytosol)
   Genes: NZ_CP032707_1_187914_189416 or NZ_CP032707_1_2546047_2547633 or NZ_CP032707_1_33795_33058

4. (3R)-3-Hydroxybutanoyl-[acyl-carrier-protein] hydro-lyase, EC 4.2.1.59, 4.2.1.58, 4.2.1.60, 4.2.1.61
   (R)-3-Hydroxybutanoyl-[acyl-carrier protein] → H2O + But-2-enoyl-[acyl-carrier protein]  (cytosol)
   Genes: NZ_CP032707_1_980989_981471

5. Butyryl-[acyl-carrier protein]:malonyl-CoA C-acyltransferase(decarboxylating, oxoacyl- and enoyl-reducing), EC 2.3.1.86
   H+ + NADH + But-2-enoyl-[acyl-carrier protein] → NAD + Butyryl-ACP  (cytosol)
   Genes: NZ_CP032707_1_1225646_1224900 or NZ_CP032707_1_187914_189416 or NZ_CP032707_1_2546047_2547633

6. butyryl-[acyl-carrier protein]:malonyl-[acyl-carrier-protein] C-acyltransferase (decarboxylating), EC 2.3.1.179, 2.3.1.41
   H+ + Butyryl-ACP + Malonyl-acyl-carrierprotein- → CO2 + 3-Oxohexanoyl-[acp] + ACP  (cytosol)
   Genes: NZ_CP032707_1_187914_189416 or NZ_CP032707_1_2507340_2506090 or NZ_CP032707_1_2546047_2547633 or NZ_CP032707_1_2792809_2791844 or NZ_CP032707_1_32510_31239 or NZ_CP032707_1_981574_982797

7. (3R)-3-Hydroxyhexanoyl-[acyl-carrier-protein]:NADP+ oxidoreductase, EC 2.3.1.86
   NADP + D-3-Hydroxyhexanoyl-[acp] ⇌ H+ + NADPH + 3-Oxohexanoyl-[acp]  (cytosol)
   Genes: NZ_CP032707_1_187914_189416 or NZ_CP032707_1_2546047_2547633 or NZ_CP032707_1_33795_33058

8. 3-hydroxyacyl-[acyl-carrier-protein] dehydratase (n-C4:0), EC 4.2.1.59, 4.2.1.58, 4.2.1.60, 4.2.1.61
   (R)-3-Hydroxyacyl-[acyl-carrier protein] ⇌ H2O + But-2-enoyl-[acyl-carrier protein]  (cytosol)
   Genes: NZ_CP032707_1_980989_981471

9. (3R)-3-Hydroxybutanoyl-[acyl-carrier-protein] hydro-lyase, EC 2.3.1.86
   D-3-Hydroxyhexanoyl-[acp] ⇌ H2O + (2E)-Hexenoyl-[acp]  (cytosol)
   Genes: NZ_CP032707_1_187914_189416 or NZ_CP032707_1_2546047_2547633 or NZ_CP032707_1_980989_981471

10. Hexanoyl-[acyl-carrier protein]:malonyl-CoA C-acyltransferase(decarboxylating, oxoacyl- and enoyl-reducing), EC 2.3.1.86
   H+ + NADH + (2E)-Hexenoyl-[acp] → NAD + Hexanoyl-ACP  (cytosol)
   Genes: NZ_CP032707_1_1225646_1224900 or NZ_CP032707_1_187914_189416 or NZ_CP032707_1_2546047_2547633

11. hexanoyl-[acyl-carrier protein]:malonyl-[acyl-carrier-protein] C-acyltransferase (decarboxylating), EC 2.3.1.179, 2.3.1.41
   H+ + Hexanoyl-ACP + Malonyl-acyl-carrierprotein- → CO2 + 3-oxooctanoyl-acp + ACP  (cytosol)
   Genes: NZ_CP032707_1_187914_189416 or NZ_CP032707_1_2507340_2506090 or NZ_CP032707_1_2546047_2547633 or NZ_CP032707_1_2792809_2791844 or NZ_CP032707_1_32510_31239 or NZ_CP032707_1_981574_982797

12. (3R)-3-Hydroxyoctanoyl-[acyl-carrier-protein]:NADP+ oxidoreductase, EC 2.3.1.86
   NADP + (R)-3-Hydroxyoctanoyl-[acyl-carrier protein] ⇌ H+ + NADPH + 3-oxooctanoyl-acp  (cytosol)
   Genes: NZ_CP032707_1_187914_189416 or NZ_CP032707_1_2546047_2547633 or NZ_CP032707_1_33795_33058

13. Hexanoyl-[acyl-carrier protein]:oxoacyl- and enoyl-reducing and thioester-hydrolysing), EC 2.3.1.86, 2.3.1.85
   H+ + NADPH + (2E)-Hexenoyl-[acp] → NADP + Hexanoyl-ACP  (cytosol)
   Genes: NZ_CP032707_1_1225646_1224885 or NZ_CP032707_1_187914_189416 or NZ_CP032707_1_2546047_2547633

14. (3R)-3-Hydroxypalmitoyl-[acyl-carrier-protein] hydro-lyase, EC 2.3.1.86
   R-3-hydroxypalmitoyl-acyl-carrierprotein- ⇌ H2O + (2E)-Hexadecenoyl-[acp]  (cytosol)
   Genes: NZ_CP032707_1_187914_189416 or NZ_CP032707_1_2546047_2547633 or NZ_CP032707_1_980989_981471

15. Hexadecanoyl-[acyl-carrier protein]:malonyl-CoA C-acyltransferase(decarboxylating, oxoacyl- and enoyl-reducing), EC 2.3.1.86
   H+ + NADH + (2E)-Hexadecenoyl-[acp] → NAD + hexadecanoyl-acp  (cytosol)
   Genes: NZ_CP032707_1_1225646_1224900 or NZ_CP032707_1_187914_189416 or NZ_CP032707_1_2546047_2547633

16. trans hexadecenoyl-[acp] reductase, EC 1.3.1.9
   H+ + NADH + (2E)-Hexadecenoyl-[acp] → NAD + Palmitoyl-ACP  (cytosol)
   Genes: NZ_CP032707_1_1225646_1224900

17. 3-oxoacyl-[acyl-carrier-protein] synthase (n-C18:0), EC 2.3.1.179, 2.3.1.41
   H+ + Malonyl-acyl-carrierprotein- + Palmitoyl-ACP → CO2 + ACP + 3-Oxooctadecanoyl-[acyl-carrier protein]  (cytosol)
   Genes: NZ_CP032707_1_2507340_2506090 or NZ_CP032707_1_32510_31239 or NZ_CP032707_1_981574_982797

18. 3-oxoacyl-[acyl-carrier-protein] reductase (n-C18:0), EC 1.1.1.100
   H+ + NADPH + 3-Oxooctadecanoyl-[acyl-carrier protein] ⇌ NADP + R-3-Hydroxyoctadecanoyl-acyl-carrierprotein-  (cytosol)
   Genes: NZ_CP032707_1_33795_33058

19. 3-hydroxyacyl-[acyl-carrier-protein] dehydratase (n-C18:0), EC 4.2.1.59, 4.2.1.58, 4.2.1.60, 4.2.1.61
   R-3-Hydroxyoctadecanoyl-acyl-carrierprotein- → H2O + trans-octadec-2-enoyl-[acyl-carrier protein]  (cytosol)
   Genes: NZ_CP032707_1_980989_981471

20. trans hexadecenoyl-[acp] reductase (NADPH, B-specific), EC 1.3.1.39, 1.3.1.10
   H+ + NADPH + (2E)-Hexadecenoyl-[acp] ⇌ NADP + Palmitoyl-ACP  (cytosol)
   Genes: NZ_CP032707_1_1225646_1224885

21. (3R)-3-Hydroxybutanoyl-[acyl-carrier-protein] hydro-lyase, EC 2.3.1.86
   (R)-3-Hydroxyoctanoyl-[acyl-carrier protein] → H2O + (2E)-Octenoyl-[acp]  (cytosol)
   Genes: NZ_CP032707_1_187914_189416 or NZ_CP032707_1_2546047_2547633 or NZ_CP032707_1_980989_981471

22. Octanoyl-[acyl-carrier protein]:malonyl-CoA C-acyltransferase(decarboxylating, oxoacyl- and enoyl-reducing), EC 2.3.1.86
   H+ + NADH + (2E)-Octenoyl-[acp] → NAD + Octanoyl-ACP  (cytosol)
   Genes: NZ_CP032707_1_1225646_1224900 or NZ_CP032707_1_187914_189416 or NZ_CP032707_1_2546047_2547633

23. Octanoyl-[acyl-carrier protein]:malonyl-[acyl-carrier-protein] C-acyltransferase (decarboxylating), EC 2.3.1.179, 2.3.1.41
   H+ + Octanoyl-ACP + Malonyl-acyl-carrierprotein- → CO2 + 3-oxodecanoyl-acp + ACP  (cytosol)
   Genes: NZ_CP032707_1_187914_189416 or NZ_CP032707_1_2507340_2506090 or NZ_CP032707_1_2546047_2547633 or NZ_CP032707_1_2792809_2791844 or NZ_CP032707_1_32510_31239 or NZ_CP032707_1_981574_982797

24. (3R)-3-Hydroxydecanoyl-[acyl-carrier-protein]:NADP+ oxidoreductase, EC 2.3.1.86
   H+ + NADPH + 3-oxodecanoyl-acp → NADP + (R)-3-Hydroxydecanoyl-[acyl-carrier protein]  (cytosol)
   Genes: NZ_CP032707_1_187914_189416 or NZ_CP032707_1_2546047_2547633 or NZ_CP032707_1_33795_33058

25. (3R)-3-Hydroxybutanoyl-[acyl-carrier-protein] hydro-lyase, EC 2.3.1.86
   (R)-3-Hydroxydecanoyl-[acyl-carrier protein] ⇌ H2O + (2E)-Decenoyl-[acp]  (cytosol)
   Genes: NZ_CP032707_1_187914_189416 or NZ_CP032707_1_2546047_2547633 or NZ_CP032707_1_980989_981471

26. Decanoyl-[acyl-carrier protein]:malonyl-CoA C-acyltransferase(decarboxylating, oxoacyl- and enoyl-reducing), EC 2.3.1.86
   H+ + NADH + (2E)-Decenoyl-[acp] → NAD + Decanoyl-ACP  (cytosol)
   Genes: NZ_CP032707_1_1225646_1224900 or NZ_CP032707_1_187914_189416 or NZ_CP032707_1_2546047_2547633

27. Decanoyl-[acyl-carrier protein]:malonyl-[acyl-carrier-protein] C-acyltransferase (decarboxylating), EC 2.3.1.179, 2.3.1.41
   H+ + Decanoyl-ACP + Malonyl-acyl-carrierprotein- → CO2 + 3-oxododecanoyl-acp + ACP  (cytosol)
   Genes: NZ_CP032707_1_187914_189416 or NZ_CP032707_1_2507340_2506090 or NZ_CP032707_1_2546047_2547633 or NZ_CP032707_1_2792809_2791844 or NZ_CP032707_1_32510_31239 or NZ_CP032707_1_981574_982797

28. (3R)-3-Hydroxydodecanoyl-[acyl-carrier-protein]:NADP+ oxidoreductase, EC 2.3.1.86
   NADP + D-3-Hydroxydodecanoyl-[acp] ⇌ H+ + NADPH + 3-oxododecanoyl-acp  (cytosol)
   Genes: NZ_CP032707_1_187914_189416 or NZ_CP032707_1_2546047_2547633 or NZ_CP032707_1_33795_33058

29. Octanoyl-[acyl-carrier protein]:malonyl-CoA C-acyltransferase(decarboxylating, oxoacyl- and enoyl-reducing and thioester-hydrolysing), EC 2.3.1.86, 2.3.1.85
   H+ + NADPH + (2E)-Octenoyl-[acp] → NADP + Octanoyl-ACP  (cytosol)
   Genes: NZ_CP032707_1_1225646_1224885 or NZ_CP032707_1_187914_189416 or NZ_CP032707_1_2546047_2547633

30. (3R)-3-Hydroxypalmitoyl-[acyl-carrier-protein] hydro-lyase, EC 2.3.1.86
   HMA ⇌ H2O + (2E)-Tetradecenoyl-[acp]  (cytosol)
   Genes: NZ_CP032707_1_187914_189416 or NZ_CP032707_1_2546047_2547633 or NZ_CP032707_1_980989_981471

31. Tetradecanoyl-[acyl-carrier protein]:malonyl-CoA C-acyltransferase(decarboxylating, oxoacyl- and enoyl-reducing), EC 2.3.1.86
   H+ + NADH + (2E)-Tetradecenoyl-[acp] → NAD + Myristoyl-ACP  (cytosol)
   Genes: NZ_CP032707_1_1225646_1224900 or NZ_CP032707_1_187914_189416 or NZ_CP032707_1_2546047_2547633

32. Tetradecanoyl-[acyl-carrier protein]:malonyl-[acyl-carrier-protein] C-acyltransferase (decarboxylating), EC 2.3.1.179, 2.3.1.41
   H+ + Myristoyl-ACP + Malonyl-acyl-carrierprotein- → CO2 + 3-oxohexadecanoyl-acp + ACP  (cytosol)
   Genes: NZ_CP032707_1_187914_189416 or NZ_CP032707_1_2507340_2506090 or NZ_CP032707_1_2546047_2547633 or NZ_CP032707_1_2792809_2791844 or NZ_CP032707_1_32510_31239 or NZ_CP032707_1_981574_982797

33. (3R)-3-Hydroxypalmitoyl-[acyl-carrier-protein]:NADP+ oxidoreductase, EC 2.3.1.86
   NADP + R-3-hydroxypalmitoyl-acyl-carrierprotein- ⇌ H+ + NADPH + 3-oxohexadecanoyl-acp  (cytosol)
   Genes: NZ_CP032707_1_187914_189416 or NZ_CP032707_1_2546047_2547633 or NZ_CP032707_1_33795_33058

34. (3R)-3-Hydroxybutanoyl-[acyl-carrier protein]:NADP+ oxidoreductase, EC 2.3.1.86
   NADP + (R)-3-Hydroxybutanoyl-[acyl-carrier protein] ⇌ H+ + NADPH + Acetoacetyl-ACP  (cytosol)
   Genes: NZ_CP032707_1_187914_189416 or NZ_CP032707_1_2546047_2547633 or NZ_CP032707_1_33795_33058

35. Dodecanoyl-[acyl-carrier protein]: malonyl-CoA C-acyltransferase(decarboxylating, oxoacyl- and enoyl-reducing and thioester-hydrolysing), EC 2.3.1.86, 2.3.1.85
   H+ + NADPH + (2E)-Dodecenoyl-[acp] → NADP + Dodecanoyl-ACP  (cytosol)
   Genes: NZ_CP032707_1_1225646_1224885 or NZ_CP032707_1_187914_189416 or NZ_CP032707_1_2546047_2547633

36. acyl-[acyl-carrier-protein]:NAD+ oxidoreductase, EC 1.3.1.9
   H+ + NADH + trans-2,3-Dehydroacyl-[acyl-carrier protein] → NAD + Acyl-[acyl-carrier protein]  (cytosol)
   Genes: NZ_CP032707_1_1225646_1224900

37. Acyl-[acyl-carrier protein]:NADP+ oxidoreductase (A-specific), EC 1.3.1.39, 1.3.1.10
   H+ + NADPH + trans-2,3-Dehydroacyl-[acyl-carrier protein] → NADP + Acyl-[acyl-carrier protein]  (cytosol)
   Genes: NZ_CP032707_1_1225646_1224885

38. (3R)-3-Hydroxypalmitoyl-[acyl-carrier protein] hydro-lyase, EC 4.2.1.59, 4.2.1.58, 4.2.1.60, 4.2.1.61
   R-3-hydroxypalmitoyl-acyl-carrierprotein- ⇌ H2O + 2-Hexadecenoyl-[acyl-carrier protein]  (cytosol)
   Genes: NZ_CP032707_1_980989_981471

39. rxn07579, EC 1.3.1.9
   H+ + NADH + (2E)-Octadecenoyl-[acp] → NAD + Stearoyl-[acyl-carrier protein]  (cytosol)
   Genes: NZ_CP032707_1_1225646_1224900

40. 3-oxoacyl-[acyl-carrier-protein] synthase (n-C12:1), EC 2.3.1.179, 2.3.1.41
   H+ + Malonyl-acyl-carrierprotein- + cis-dec-3-enoyl-[acyl-carrier protein] → CO2 + ACP + 3-oxo-cis-dodec-5-enoyl-[acyl-carrier protein]  (cytosol)
   Genes: NZ_CP032707_1_2507340_2506090 or NZ_CP032707_1_32510_31239 or NZ_CP032707_1_981574_982797

41. 3-oxoacyl-[acyl-carrier-protein] reductase (n-C12:1), EC 1.1.1.100
   H+ + NADPH + 3-oxo-cis-dodec-5-enoyl-[acyl-carrier protein] ⇌ NADP + (R)-3-hydroxy-cis-dodec-5-enoyl-[acyl-carrier protein]  (cytosol)
   Genes: NZ_CP032707_1_33795_33058

42. 3-hydroxyacyl-[acyl-carrier-protein] dehydratase (n-C12:1), EC 4.2.1.59, 4.2.1.58, 4.2.1.60, 4.2.1.61
   (R)-3-hydroxy-cis-dodec-5-enoyl-[acyl-carrier protein] → H2O + trans-3-cis-5-dodecenoyl-[acyl-carrier protein]  (cytosol)
   Genes: NZ_CP032707_1_980989_981471

43. enoyl-[acyl-carrier-protein] reductase (NADH) (n-C12:1), EC 1.3.1.9
   H+ + NADH + trans-3-cis-5-dodecenoyl-[acyl-carrier protein] ⇌ NAD + cis-dodec-5-enoyl-[acyl-carrier protein]  (cytosol)
   Genes: NZ_CP032707_1_1225646_1224900

44. 3-oxoacyl-[acyl-carrier-protein] synthase (n-C14:1), EC 2.3.1.179, 2.3.1.41
   H+ + Malonyl-acyl-carrierprotein- + cis-dodec-5-enoyl-[acyl-carrier protein] → CO2 + ACP + 3-oxo-cis-myristol-7-eoyl-[acyl-carrier protein]  (cytosol)
   Genes: NZ_CP032707_1_2507340_2506090 or NZ_CP032707_1_32510_31239 or NZ_CP032707_1_981574_982797

45. 3-oxoacyl-[acyl-carrier-protein] reductase (n-C14:1), EC 1.1.1.100
   H+ + NADPH + 3-oxo-cis-myristol-7-eoyl-[acyl-carrier protein] ⇌ NADP + (R)-3-hydroxy-cis-myristol-7-eoyl-[acyl-carrier protein]  (cytosol)
   Genes: NZ_CP032707_1_33795_33058

46. 3-hydroxyacyl-[acyl-carrier-protein] dehydratase (n-C14:1), EC 4.2.1.59, 4.2.1.58, 4.2.1.60, 4.2.1.61
   (R)-3-hydroxy-cis-myristol-7-eoyl-[acyl-carrier protein] → H2O + trans-3-cis-7-myristoleoyl-[acyl-carrier protein]  (cytosol)
   Genes: NZ_CP032707_1_980989_981471

47. enoyl-[acyl-carrier-protein] reductase (NADH) (n-C14:1), EC 1.3.1.9
   H+ + NADH + trans-3-cis-7-myristoleoyl-[acyl-carrier protein] ⇌ NAD + Tetradecenoyl-ACP  (cytosol)
   Genes: NZ_CP032707_1_1225646_1224900

48. 3-oxoacyl-[acyl-carrier-protein] synthase (n-C16:1), EC 2.3.1.179, 2.3.1.41
   H+ + Malonyl-acyl-carrierprotein- + Tetradecenoyl-ACP → CO2 + ACP + 3-oxo-cis-palm-9-eoyl-[acyl-carrier protein]  (cytosol)
   Genes: NZ_CP032707_1_2507340_2506090 or NZ_CP032707_1_32510_31239 or NZ_CP032707_1_981574_982797

49. 3-oxoacyl-[acyl-carrier-protein] reductase (n-C16:1), EC 1.1.1.100
   H+ + NADPH + 3-oxo-cis-palm-9-eoyl-[acyl-carrier protein] ⇌ NADP + (R)-3-hydroxy-cis-palm-9-eoyl-[acyl-carrier protein]  (cytosol)
   Genes: NZ_CP032707_1_33795_33058

50. 3-hydroxyacyl-[acyl-carrier-protein] dehydratase (n-C16:1), EC 4.2.1.59, 4.2.1.58, 4.2.1.60, 4.2.1.61
   (R)-3-hydroxy-cis-palm-9-eoyl-[acyl-carrier protein] → H2O + trans-3-cis-9-palmitoleoyl-[acyl-carrier protein]  (cytosol)
   Genes: NZ_CP032707_1_980989_981471

51. enoyl-[acyl-carrier-protein] reductase (NADH) (n-C16:1), EC 1.3.1.9
   H+ + NADH + trans-3-cis-9-palmitoleoyl-[acyl-carrier protein] ⇌ NAD + Hexadecenoyl-ACP  (cytosol)
   Genes: NZ_CP032707_1_1225646_1224900

52. 3-oxoacyl-[acyl-carrier-protein] synthase (n-C18:1), EC 2.3.1.179, 2.3.1.41
   H+ + Malonyl-acyl-carrierprotein- + Hexadecenoyl-ACP → CO2 + ACP + 3-oxo-cis-vacc-11-enoyl-[acyl-carrier protein]  (cytosol)
   Genes: NZ_CP032707_1_2507340_2506090 or NZ_CP032707_1_32510_31239 or NZ_CP032707_1_981574_982797

53. 3-oxoacyl-[acyl-carrier-protein] reductase (n-C18:1), EC 1.1.1.100
   H+ + NADPH + 3-oxo-cis-vacc-11-enoyl-[acyl-carrier protein] ⇌ NADP + (R)-3-hydroxy-cis-vacc-11-enoyl-[acyl-carrier protein]  (cytosol)
   Genes: NZ_CP032707_1_33795_33058

54. 3-hydroxyacyl-[acyl-carrier-protein] dehydratase (n-C18:1), EC 4.2.1.59, 4.2.1.58, 4.2.1.60, 4.2.1.61
   (R)-3-hydroxy-cis-vacc-11-enoyl-[acyl-carrier protein] → H2O + trans-3-cis-11-vacceoyl-[acyl-carrier protein]  (cytosol)
   Genes: NZ_CP032707_1_980989_981471

55. enoyl-[acyl-carrier-protein] reductase (NADH) (n-C18:1), EC 1.3.1.9
   H+ + NADH + trans-3-cis-11-vacceoyl-[acyl-carrier protein] ⇌ NAD + Octadecenoyl-ACP  (cytosol)
   Genes: NZ_CP032707_1_1225646_1224900

56. b-ketoacyl synthetase (Iso-C14:0), EC 2.3.1.179, 2.3.1.41
   12 H+ + 8 NADPH + 4 Malonyl-acyl-carrierprotein- + Iso-C6:0 ACP → 4 H2O + 4 CO2 + 8 NADP + 4 ACP + Iso-C14:0 ACP  (cytosol)
   Genes: NZ_CP032707_1_2507340_2506090 or NZ_CP032707_1_32510_31239 or NZ_CP032707_1_981574_982797

57. b-ketoacyl synthetase (Iso-C15:0), EC 2.3.1.179, 2.3.1.41
   12 H+ + 8 NADPH + 4 Malonyl-acyl-carrierprotein- + Iso-C7:0 ACP → 4 H2O + 4 CO2 + 8 NADP + 4 ACP + iso-C15:0 ACP  (cytosol)
   Genes: NZ_CP032707_1_2507340_2506090 or NZ_CP032707_1_32510_31239 or NZ_CP032707_1_981574_982797

58. b-ketoacyl synthetase (C15:0), EC 2.3.1.179, 2.3.1.41
   15 H+ + 10 NADPH + 5 Malonyl-acyl-carrierprotein- + Fatty Acid (n-C5:0 ACP) → 5 H2O + 5 CO2 + 10 NADP + 5 ACP + pentadecanoyl-ACP (n-C15:0ACP)  (cytosol)
   Genes: NZ_CP032707_1_2507340_2506090 or NZ_CP032707_1_32510_31239 or NZ_CP032707_1_981574_982797

59. b-ketoacyl synthetase (Iso-C16:0), EC 2.3.1.179, 2.3.1.41
   15 H+ + 10 NADPH + 5 Malonyl-acyl-carrierprotein- + Iso-C6:0 ACP → 5 H2O + 5 CO2 + 10 NADP + 5 ACP + Iso-C16:0 ACP  (cytosol)
   Genes: NZ_CP032707_1_2507340_2506090 or NZ_CP032707_1_32510_31239 or NZ_CP032707_1_981574_982797

60. b-ketoacyl synthetase (C17:0), EC 2.3.1.179, 2.3.1.41
   18 H+ + 12 NADPH + 6 Malonyl-acyl-carrierprotein- + Fatty Acid (n-C5:0 ACP) → 6 H2O + 6 CO2 + 12 NADP + 6 ACP + heptadecanoyl-ACP (n-C17:0ACP)  (cytosol)
   Genes: NZ_CP032707_1_2507340_2506090 or NZ_CP032707_1_32510_31239 or NZ_CP032707_1_981574_982797

61. MALONYL-ACPDECARBOX-RXN, EC 2.3.1.179, 2.3.1.41
   H+ + Malonyl-acyl-carrierprotein- → CO2 + Acetyl-ACP  (cytosol)
   Genes: NZ_CP032707_1_2507340_2506090 or NZ_CP032707_1_32510_31239 or NZ_CP032707_1_981574_982797

62. Acyl-[acyl-carrier-protein]:malonyl-[acyl-carrier-protein] C-acyltransferase (decarboxylating), EC 2.3.1.179, 2.3.1.41
   H+ + Malonyl-acyl-carrierprotein- + Acetyl-ACP → CO2 + Acetoacetyl-ACP + ACP  (cytosol)
   Genes: NZ_CP032707_1_187914_189416 or NZ_CP032707_1_2507340_2506090 or NZ_CP032707_1_2546047_2547633 or NZ_CP032707_1_2792809_2791844 or NZ_CP032707_1_32510_31239 or NZ_CP032707_1_981574_982797

Genes: NZ_CP032707_1_1225646_1224900, NZ_CP032707_1_187914_189416, NZ_CP032707_1_2546047_2547633, NZ_CP032707_1_980989_981471, NZ_CP032707_1_33795_33058, NZ_CP032707_1_2507340_2506090, NZ_CP032707_1_2792809_2791844, NZ_CP032707_1_32510_31239, NZ_CP032707_1_981574_982797, NZ_CP032707_1_1225646_1224885

Subsystem: fatty acid elongation -- saturated